lipid remodeling, cold stress in Arabidopsis thaliana
Subsystem of Model Exported from COBRA Toolbox (emilpaulitz/PCM), a genome-scale metabolic model of Arabidopsis thaliana. It holds 6 reactions.

1. phytyl ester synthase (PES_pg1), EC 2.3.1.-
   [FA0706] 16:0-acp [Hexadecanoyl-[acyl-carrier-protein]] [chloroplast] + [GL0201] DG(16:0/16:0) [chloroplastMembrane] -> holo-[acyl-carrier-protein] [chloroplast] + [GL0301] TG(16:0/16:0/16:0) [plastoglobuli]

2. phytyl ester synthase (PES_pg112), EC 2.3.1.-
   [FA0706] 18:1(9Z)-acp [Oleoyl-(acyl-carrier-protein)] [chloroplast] + [GL0201] DG(18:2(9Z,12Z)/18:2(9Z,12Z)) [chloroplastMembrane] -> holo-[acyl-carrier-protein] [chloroplast] + [GL0301] TG(18:1(9Z)_18:2(9Z,12Z)_18:2(9Z,12Z)) [plastoglobuli]

3. phytyl ester synthase (PES_pg77), EC 2.3.1.-
   [FA0706] 18:0-acp [Stearoyl-(acyl-carrier-protein)] [chloroplast] + [GL0201] DG(16:0/16:0) [chloroplastMembrane] -> holo-[acyl-carrier-protein] [chloroplast] + [GL0301] TG(16:0/16:0/18:0) [plastoglobuli]

4. galactolipid galactosyltransferase (SFR_h34), EC 2.4.1.184
   [GL0501] MGDG(18:3(9Z,12Z,15Z)/18:3(9Z,12Z,15Z)) + [GL0501] MGDG(18:1(9Z)/16:0), prokaryotic -> [GL0501] DGDG(18:3(9Z,12Z,15Z)/18:3(9Z,12Z,15Z)) + [GL0201] DG(18:1(9Z)/16:0), prokaryotic  (chloroplastMembrane)

5. galactolipid galactosyltransferase (SFR_h52), EC 2.4.1.184
   [GL0501] MGDG(18:3(9Z,12Z,15Z)/18:3(9Z,12Z,15Z)) + [GL0501] MGDG(18:2(9Z,12Z)/16:1(7Z)), prokaryotic -> [GL0201] DG(18:3(9Z,12Z,15Z)/18:3(9Z,12Z,15Z)) + [GL0501] DGDG(18:2(9Z,12Z)/16:1(7Z)), prokaryotic  (chloroplastMembrane)

6. phytyl ester synthase (PES_pg19), EC 2.3.1.-
   [FA0706] 16:0-acp [Hexadecanoyl-[acyl-carrier-protein]] [chloroplast] + [GL0201] DG(18:3(9Z,12Z,15Z)/18:3(9Z,12Z,15Z)) [chloroplastMembrane] -> holo-[acyl-carrier-protein] [chloroplast] + [GL0301] TG(16:0_18:3(9Z,12Z,15Z)_18:3(9Z,12Z,15Z)) [plastoglobuli]